AGORA 1.03 Paenibacillus lactis 154: Citric acid cycle
Organism: Paenibacillus lactis 154
22 reactions and 22 genes.

reaction | equation | compartment | EC | gene rule | PMID
Aconitase | Citrate <=> Isocitrate | cytosol | 4.2.1.3 | 743719.3.peg.5999 | -
aconitase (half-reaction B, Isocitrate hydro-lyase) | cis-Aconitate + H2O <=> Isocitrate | cytosol | 4.2.1.3 | unknown gene and g.27495.CDS.6128 | -
Isocitrate Dehydrogenase (NADP) | Isocitrate + NADP+ => 2-Oxoglutarate + CO2 + NADPH | cytosol | - | 743719.3.peg.248 | -
2-oxoglutarate dehydrogenase | 2-Oxoglutarate + H+ + Thiamine diphosphate => 3-Carboxy-1-hydroxypropyl-ThPP + CO2 | cytosol | - | g.27495.CDS.1121 | -
3-Carboxy-1-hydroxypropyl-ThPP:lipoamide | 3-Carboxy-1-hydroxypropyl-ThPP + lipoamide <=> S-Succinyldihydrolipoamide + Thiamine diphosphate | cytosol | - | g.27495.CDS.1121 | -
aconitase (half-reaction A, Citrate hydro-lyase) | Citrate <=> cis-Aconitate + H2O | cytosol | 4.2.1.3 | g.27495.CDS.6128 and unknown gene | -
Oxaloacetate synthase, reversible | Citrate + CoA + H+ <=> Acetyl-CoA + H2O + Oxaloacetate | cytosol | - | 743719.3.peg.247 | -
Malate Dehydrogenase | (S)-malate(2-) + NAD+ <=> H+ + NADH + Oxaloacetate | cytosol | 1.1.1.299, 1.1.1.37 | 743719.3.peg.249 | -
ITP oxaloacetate carboxy lyase adding ITP phosphoenolpyruvate forming, irreversible | ITP(3-) + Oxaloacetate => CO2 + IDP(3-) + Phosphoenolpyruvate | cytosol | - | g.27495.CDS.2734 | -
succinate dehyrdogenase | FADH2 + Ubiquinone-8 <=> FAD + Ubiquinol-8 | cytosol | - | (g.27495.CDS.5875 and g.27495.CDS.5492) or g.27495.CDS.5894 | -
fumarate reductase | Fumarate + Menaquinol 8 => Menaquinone 8 + Succinate | cytosol | - | 743719.3.peg.4925 and 743719.3.peg.4926 and 743719.3.peg.4927 | -
Malate dehydrogenase (menaquinone 8 as acceptor) | (S)-malate(2-) + Menaquinone 8 => Menaquinol 8 + Oxaloacetate | cytosol | - | 743719.3.peg.4306 | -
succinate dehydrogenase (irreversible) (menaquinone8) | Menaquinone 8 + Succinate => Fumarate + Menaquinol 8 | cytosol | - | 743719.3.peg.4925 and 743719.3.peg.4926 and 743719.3.peg.4927 | -
fumarate reductase | 2-Demethylmenaquinol 8 + Fumarate => 2-Demethylmenaquinone 8 + Succinate | cytosol | 1.3.99.1 | 743719.3.peg.4925 and 743719.3.peg.4926 and 743719.3.peg.4927 | -
succinate dehydrogenase | FAD + Succinate <=> FADH2 + Fumarate | cytosol | 1.3.5.1 | g.27495.CDS.5875 and g.27495.CDS.5492 and g.27495.CDS.5894 | -
fumarate reductase | Fumarate + Ubiquinol-8 => Ubiquinone-8 + Succinate | cytosol | - | - | -
succinate dehydrogenase (irreversible) | Ubiquinone-8 + Succinate => Fumarate + Ubiquinol-8 | cytosol | - | 743719.3.peg.4925 and 743719.3.peg.4926 and 743719.3.peg.4927 | -
Fumarase | Fumarate + H2O <=> (S)-malate(2-) | cytosol | 4.2.1.2 | 743719.3.peg.1725 or 743719.3.peg.253 | -
(S)-Malate:FAD oxidoreductase, irreversible | FAD + (S)-malate(2-) => FADH2 + Oxaloacetate | cytosol | - | g.27495.CDS.4091 | -
Malate dehydrogenase (ubiquinone 8 as acceptor) | (S)-malate(2-) + Ubiquinone-8 => Oxaloacetate + Ubiquinol-8 | cytosol | - | 743719.3.peg.4306 | -
succinyl-CoA synthetase (ADP-forming) | ATP + CoA + Succinate <=> ADP + phosphate + Succinyl-CoA | cytosol | 6.2.1.5 | 743719.3.peg.1453 or 743719.3.peg.1606 or 743719.3.peg.1607 or 743719.3.peg.3716 | -
succinyl-CoA:enzyme N6-(dihydrolipoyl)lysine S-succinyltransferase, irreversible | dihydrolipoamide + Succinyl-CoA => S-Succinyldihydrolipoamide + CoA | cytosol | - | g.27495.CDS.1247 | -

Genes: g.27495.CDS.1121, 743719.3.peg.5999, g.27495.CDS.6128, 743719.3.peg.4925, 743719.3.peg.4926, 743719.3.peg.4927, 743719.3.peg.1725, 743719.3.peg.253, 743719.3.peg.248, g.27495.CDS.4091, 743719.3.peg.249, 743719.3.peg.4306, g.27495.CDS.2734, 743719.3.peg.247, g.27495.CDS.5875, g.27495.CDS.5492, g.27495.CDS.5894, 743719.3.peg.1453, 743719.3.peg.1606, 743719.3.peg.1607, 743719.3.peg.3716, g.27495.CDS.1247